(95) Transporter- Inorganics in an organism or community that the file does not name
Subsystem of bacc_sp_cf (Porthmeus/MeMoMe), a genome-scale metabolic model of an organism or community that the file does not name. It holds 5 reactions.

- H+ [extracellular space] ⇌ H+ [periplasm]. proton transport via diffusion (extracellular to periplasm), no gene assigned.
- NH3 [periplasm] → NH3 [cytosol]. Ammonia transport via diffusion, no gene assigned. GF.3.1.3.27.cpd15794
- Cl- [extracellular space] ⇌ Cl- [cytosol]. chlorideion transport out via diffusion, no gene assigned. GF.2.3.1.41.cpd11431
- H+ [extracellular space] + Sulfate [extracellular space] ⇌ H+ [cytosol] + Sulfate [cytosol]. sulfate transport in via proton symport (EC 2.A.53.-.-), no gene assigned.
- O2 [extracellular space] ⇌ O2 [cytosol]. oxygen transport via diffusion (extracellular to periplasm), no gene assigned.